Organism: Saccharomyces cerevisiae
Category: Metabolite Pathway / Metabolic

## Summary
The biosynthesis of cardiolipin (CL) begins in the endoplasmic reticulum. Glycerone phosphate interacts with an NADPH resulting in the release of NADP and glycerol 3-phosphate. Glycerol 3-phosphate reacts with glycerol-3-phosphate O-acyltransferase resulting in the release of 1-acyl-sn-glycerol 3-phosphate (lysophosphatidic acid or LysoPA). The resulting compound reacts with an acyl-CoA via lysophosphatidate acyltransferase, resulting in the release of a phosphatidic acid (PA or 1,2-diacyl-sn-glycerol 3-phosphate). Phosphatidic acid is transported to the mitochondrial outer membrane. Once in, it gets transported into the mitochondrial inner membrane. The phosphatidic acid reacts with cytidine triphosphate through a phosphatidate cytidyltransferase resulting in the release of a CDP-diacylglycerol (CDP-DG). The resulting compound reacts with a glycerol 3-phosphate through a CDP-diacylglycerol-glycerol-3-phosphate 3-phosphatidyltransferase resulting in the release of cytidine monophosphate and phosphatidylglycerophosphate (PGP). PGP reacts with phosphatidylglycerophosphatase GEP4 resulting in the release of phosphatidylglycerol (PG). PG reacts with a CDP-DG through a cardiolipin synthase resulting in the release of CL and cytidine monophosphate. Cardiolipin remodelling begins with the removal of an acyl chain to form 1-monolysocardiolipin (1-MLCL) via the lipase Cld1p. This is followed by the enzyme Taz1p transferring an acyl chain from a phospholipid (e.g. phosphatidylcholine) to reform cardiolipin.

## Reactions
1. Hydrogen Ion + Glycerone phosphate + NADPH => NADP + Glycerol 3-phosphate
2. (2E)-Hexadecenoyl-CoA + Glycerol 3-phosphate => Coenzyme A + 1-palmitoylglycerol 3-phosphate; catalysed by Glycerol-3-phosphate O-acyltransferase (GPT2, SCT1)
3. Palmityl-CoA + 1-palmitoylglycerol 3-phosphate => Coenzyme A + PA(15:0/15:1(9Z)); catalysed by oleoyl-CoA: lysophosphatidate acyltransferase (LOA1, ALE1, TGL4, SLC1, TGL5)
4. Transport: PA(15:0/15:1(9Z)) [Mitochondrial Outer Membrane] => PA(15:0/15:1(9Z)) [Inner Membrane]; transporter: Ups1/Mdm35p heterodimer (UPS1, MDM35)
5. Transport: PA(15:0/15:1(9Z)) [Endoplasmic Reticulum] => PA(15:0/15:1(9Z)) [Mitochondrial Outer Membrane]; transporter: ERMES COMPLEX (MMM1, MDM12, MDM10, MDM34)
6. PA(15:0/15:1(9Z)) + Cytidine triphosphate + Hydrogen Ion => CDP-DG(15:0/15:1(9Z)) + Pyrophosphate; catalysed by Phosphatidate cytidylyltransferase (CDS1, TAM41); EC 2.7.7.41
7. CDP-DG(15:0/15:1(9Z)) + Glycerol 3-phosphate => PGP(15:0/15:1(9Z)) + Cytidine monophosphate + Hydrogen Ion; catalysed by CDP-diacylglycerol--glycerol-3-phosphate 3-phosphatidyltransferase (PGS1); EC 2.7.8.5
8. PGP(15:0/15:1(9Z)) + Water => PG(15:0/15:1(9Z)) + Phosphate; catalysed by Phosphatidylglycerophosphatase GEP4, mitochondrial (GEP4); EC 3.1.3.27
9. PG(15:0/15:1(9Z)) + CDP-DG(15:1(9Z)/25:0) => Cytidine monophosphate + CL(15:0/15:1(9Z)/15:1(9Z)/25:0) + Hydrogen Ion; catalysed by Cardiolipin synthase (CMP-forming) (CRD1); EC 2.7.8.41
10. CL(15:0/15:1(9Z)/15:1(9Z)/25:0) => CL(15:0/15:1(9Z)/15:1(9Z)/25:0) (the change is not specified)
11. CL(15:0/15:1(9Z)/15:1(9Z)/25:0) => 1-MLCL(0:0/15:0/15:1(9Z)/15:1(9Z)); catalysed by lipase Cldp1 (CENPK1137D_3078)
12. 1-MLCL(0:0/15:0/15:1(9Z)/15:1(9Z)) => 2-MLCL(15:0/15:1(9Z)/15:1(9Z)/0:0)
13. 2-MLCL(15:0/15:1(9Z)/15:1(9Z)/0:0) => 2-MLCL(15:0/15:1(9Z)/15:1(9Z)/0:0) (the change is not specified)
14. 2-MLCL(15:0/15:1(9Z)/15:1(9Z)/0:0) => CL(15:0/15:1(9Z)/15:1(9Z)/25:0); catalysed by transacylase Taz1p (CENPK1137D_1833)

## Proteins
Glycerol-3-phosphate O-acyltransferase 2 (GPT2, P36148); Glycerol-3-phosphate O-acyltransferase 1 (SCT1, P32784); acyl-CoA:lyso-phospholipid acyltransferase (ALE1, Q08548); Probable 1-acyl-sn-glycerol-3-phosphate acyltransferase (SLC1, P33333); Lipase 4 (TGL4, P36165); Lysophosphatidic acid:oleoyl-CoA acyltransferase 1 (LOA1, Q06508); Lipase 5 (TGL5, Q12043); CDP-diacylglycerol--glycerol-3-phosphate 3-phosphatidyltransferase (PGS1, P25578); Phosphatidate cytidylyltransferase, mitochondrial (TAM41, P53230); Phosphatidylglycerophosphatase GEP4, mitochondrial (GEP4, P38812); Protein UPS1, mitochondrial (UPS1, Q05776); Mitochondrial distribution and morphology protein 34 (MDM34, P53083); Phosphatidate cytidylyltransferase (CDS1, P38221); Mitochondrial distribution and morphology protein 35 (MDM35, O60200); Maintenance of mitochondrial morphology protein 1 (MMM1, P41800); Mitochondrial distribution and morphology protein 10 (MDM10, P18409); Mitochondrial distribution and morphology protein 12 (MDM12, Q92328); Cardiolipin synthase (CMP-forming) (CRD1, Q07560); lipase Cldp1 (CENPK1137D_3078, N1P9W4); transacylase Taz1p (CENPK1137D_1833, N1NWI7)

## Metabolites
(2E)-Hexadecenoyl-CoA; 1-MLCL(0:0/15:0/15:1(9Z)/15:1(9Z)); 1-palmitoylglycerol 3-phosphate; 2-MLCL(15:0/15:1(9Z)/15:1(9Z)/0:0); CDP-DG(15:0/15:1(9Z)); CDP-DG(15:1(9Z)/25:0); CL(15:0/15:1(9Z)/15:1(9Z)/25:0); Coenzyme A; Cytidine monophosphate; Cytidine triphosphate; Glycerol 3-phosphate; Glycerone phosphate; Hydrogen Ion; NADP; NADPH; PA(15:0/15:1(9Z)); PG(15:0/15:1(9Z)); PGP(15:0/15:1(9Z)); Palmityl-CoA; Phosphate; Pyrophosphate; Water

## References
PMID 8196651, PMID 7961476, PMID 15210723, PMID 7476212, PMID 8789261, PMID 9169874, PMID 11544256, PMID 8196765, PMID 24374639, PMID 7608137, PMID 1332308, PMID 8972579, PMID 8203164

Pathway: Cardiolipin Biosynthesis CL(15:0/15:1(9Z)/15:1(9Z)/25:0) (SMP0010771, PW011629)